Others in Salmonella enterica subsp enterica serovar Agona str SH11G1113
Subsystem of AGORA2 Salmonella enterica subsp enterica serovar Agona str SH11G1113, a genome-scale metabolic model of Salmonella enterica subsp enterica serovar Agona str SH11G1113, version 2.01. It holds 7 reactions and 10 genes.

1. Carnityl-CoA dehydratse, EC 4.2.1.149
   L-Carnitinyl-CoA <-> crotonobetainyl-CoA + H2O  (cytosol)
   Genes: WP_000004376.1 or F434_RS46055

2. 2,3-dihydroxybenzoate adenylate synthase, EC 2.7.7.58
   2,3-Dihydroxybenzoate + ATP + H+ -> (2,3-Dihydroxybenzoyl)adenylate + Diphosphate  (cytosol)
   Genes: F434_RS28670

3. Protein arginine iminohydrolase
   L-Arginyl-Protein + H2O + H+ <-> Ammonium + Protein L-citrulline  (cytosol)
   Genes: F434_RS28320

4. NADPH protein-disulfide oxidoreductase
   NADP+ + Protein dithiol <-> H+ + NADPH + Protein disulfide  (cytosol)
   Genes: F434_RS44300

5. Tricarballylate oxidase
   Ubiquinone-8 + Tricarballylate -> cis-Aconitate + Ubiquinol-8  (cytosol)
   Genes: F434_RS38480 and F434_RS38475

6. triphosphoribosyl-dephospho-CoA synthase
   ATP + Dephospho-CoA + H+ <-> Adenine + 2-(5-triphosphoribosyl)-3-dephospho-CoA  (cytosol)
   Genes: F434_RS47005 or WP_000706208.1

7. Peptide-methionine thioredoxin-disulfide S-oxidoreductase
   H2O + Peptide-L-methionine + Oxidized thioredoxin <-> Peptide-L-methionine (R)-S-oxide + Reduced thioredoxin  (cytosol)
   Genes: F434_RS43595

Genes: WP_000004376.1, F434_RS46055, F434_RS28670, F434_RS28320, F434_RS44300, F434_RS38480, F434_RS38475, F434_RS47005, WP_000706208.1, F434_RS43595